One subsystem of BiGGr 562_61465, a genome-scale metabolic model of Escherichia coli (genome 562.61465): 132 reactions and 101 genes.
The model file names no subsystems; reactions are grouped by the subsystem or pathway that their identifiers have in BiGG, VMH, KEGG or MetaCyc, so a group may be only a fragment of its pathway.

reaction | equation | compartment | EC | gene rule | PMID
N-acetylmuramate transport via diffusion (extracellular to periplasm) | N-Acetylmuramate [extracellular space] => N-Acetylmuramate [periplasm] | several | - | HJDMNIBI_00740 or HJDMNIBI_01508 or HJDMNIBI_02007 or HJDMNIBI_02925 | -
N-acetylmuramate transport via PEP:Pyr PTS (periplasm) | N-Acetylmuramate [periplasm] + phosphonatoenolpyruvate [cytosol] => N-acetyl-beta-muramate 6-phosphate [cytosol] + pyruvate [cytosol] | several | - | HJDMNIBI_03119 and HJDMNIBI_03118 and HJDMNIBI_03117 and HJDMNIBI_03131 | -
Nitrate reductase (Ubiquinol-8) | nitrate [periplasm] + ubiquinol-8 [cytosol] => H2O [periplasm] + nitrite [periplasm] + ubiquinone-8 [cytosol] | several | - | HJDMNIBI_02914 and HJDMNIBI_02911 and HJDMNIBI_02913 and HJDMNIBI_02915 and HJDMNIBI_02912 | -
Nitrite Reductase (Menaquinole-8, periplasm) | 2 hydron [periplasm] + 3 menaquinol-8 [cytosol] + nitrite [periplasm] => 2 H2O [periplasm] + 3 menaquinone-8 [cytosol] + ammonium [periplasm] | several | - | HJDMNIBI_00192 and HJDMNIBI_00193 and HJDMNIBI_00194 and HJDMNIBI_00195 | -
DsbA protein reoxidation reaction (anaerobic) | Periplasmic protein disulfide isomerase I (reduced) [periplasm] + menaquinone-8 [cytosol] => Periplasmic protein disulfide isomerase I (oxidized) [periplasm] + menaquinol-8 [cytosol] | several | - | HJDMNIBI_01834 and HJDMNIBI_04591 | -
Nitrate reductase (Menaquinol-8) (periplasm) | 2 hydron [cytosol] + menaquinol-8 [cytosol] + nitrate [cytosol] => H2O [cytosol] + 2 hydron [periplasm] + menaquinone-8 [cytosol] + nitrite [cytosol] | several | - | (HJDMNIBI_02099 and HJDMNIBI_02100 and HJDMNIBI_02098 and HJDMNIBI_02097) or (HJDMNIBI_01880 and HJDMNIBI_01883 and HJDMNIBI_01882 and HJDMNIBI_01881) | -
thymidine transport in via proton symport (periplasm) | hydron [periplasm] + thymidine [periplasm] <=> hydron [cytosol] + thymidine [cytosol] | several | - | HJDMNIBI_03106 | -
adenosine transport in via proton symport (periplasm) | adenosine [periplasm] + hydron [periplasm] <=> adenosine [cytosol] + hydron [cytosol] | several | - | HJDMNIBI_03106 | -
cytidine transport in via proton symport (periplasm) | cytidine [periplasm] + hydron [periplasm] <=> cytidine [cytosol] + hydron [cytosol] | several | - | HJDMNIBI_03106 | -
Nitrate reductase (Ubiquinol-8) (periplasm) | 2 hydron [cytosol] + nitrate [cytosol] + ubiquinol-8 [cytosol] => H2O [cytosol] + 2 hydron [periplasm] + nitrite [cytosol] + ubiquinone-8 [cytosol] | several | - | (HJDMNIBI_02099 and HJDMNIBI_02100 and HJDMNIBI_02098 and HJDMNIBI_02097) or (HJDMNIBI_01880 and HJDMNIBI_01883 and HJDMNIBI_01882 and HJDMNIBI_01881) | -
Coprogen transport via ton system (extracellular) | Coprogen [extracellular space] + hydron [periplasm] => Coprogen [periplasm] + hydron [cytosol] | several | - | HJDMNIBI_01685 and HJDMNIBI_01910 and HJDMNIBI_03741 and HJDMNIBI_03742 | -
Coprogen transport via ABC system (periplasm) | ATP(4-) [cytosol] + Coprogen [periplasm] + H2O [cytosol] => ADP(3-) [cytosol] + Coprogen [cytosol] + hydron [cytosol] + phosphate [cytosol] | several | - | HJDMNIBI_00645 and HJDMNIBI_00647 and HJDMNIBI_00646 | -
Indole transport via proton symport, irreversible (periplasm) | hydron [cytosol] + 3H-indole [cytosol] => hydron [periplasm] + 3H-indole [periplasm] | several | - | GAP | -
Fe-enterobactin transport via ton system (extracellular) | Fe-enterobactin [extracellular space] + hydron [periplasm] => Fe-enterobactin [periplasm] + hydron [cytosol] | several | - | HJDMNIBI_01052 and HJDMNIBI_01910 and HJDMNIBI_03741 and HJDMNIBI_03742 | -
Fe-enterobactin transport via ABC system (periplasm) | ATP(4-) [cytosol] + Fe-enterobactin [periplasm] + H2O [cytosol] => ADP(3-) [cytosol] + Fe-enterobactin [cytosol] + hydron [cytosol] + phosphate [cytosol] | several | - | HJDMNIBI_01058 and HJDMNIBI_01061 and HJDMNIBI_01059 and HJDMNIBI_01057 | -
Ferroxamine (minus Fe3) secretion (to extracellular) | Ferroxamine minus Fe(3) [periplasm] + hydron [periplasm] => Ferroxamine minus Fe(3) [extracellular space] + hydron [cytosol] | several | - | - | -
Fe(III)hydroxamate unloaded secretion (extracellular) | Fe(III)hydoxamate, unloaded [periplasm] + hydron [periplasm] => Fe(III)hydoxamate, unloaded [extracellular space] + hydron [cytosol] | several | - | - | -
Ferroxamine (minus Fe3) secretion (to periplasm) | Ferroxamine minus Fe(3) [cytosol] + hydron [periplasm] => Ferroxamine minus Fe(3) [periplasm] + hydron [cytosol] | several | - | - | -
Ferrichrome (minus Fe) secretion (to periplasm) | Ferrichrome minus Fe(III) [cytosol] + hydron [periplasm] => Ferrichrome minus Fe(III) [periplasm] + hydron [cytosol] | several | - | - | -
Ferrichrome (minus Fe) secretion (to extracellular) | Ferrichrome minus Fe(III) [periplasm] + hydron [periplasm] => Ferrichrome minus Fe(III) [extracellular space] + hydron [cytosol] | several | - | - | -
Nitrite Reductase (Ubiquinole-8, periplasm) | 2 hydron [periplasm] + nitrite [periplasm] + 3 ubiquinol-8 [cytosol] => 2 H2O [periplasm] + ammonium [periplasm] + 3 ubiquinone-8 [cytosol] | several | - | HJDMNIBI_00192 and HJDMNIBI_00193 and HJDMNIBI_00194 and HJDMNIBI_00195 | -
GlcNAc-anhMurNAc tripeptide transport in via proton symport (periplasm) | N-Acetyl-D-glucosamine(anhydrous)N-Acetylmuramyl-tripeptide [periplasm] + hydron [periplasm] => N-Acetyl-D-glucosamine(anhydrous)N-Acetylmuramyl-tripeptide [cytosol] + hydron [cytosol] | several | - | HJDMNIBI_00920 | -
GlcNAc-anhMurNAc tetrapeptide transport in via proton symport (periplasm) | N-Acetyl-D-glucosamine(anhydrous)N-Acetylmuramyl-tetrapeptide [periplasm] + hydron [periplasm] => N-Acetyl-D-glucosamine(anhydrous)N-Acetylmuramyl-tetrapeptide [cytosol] + hydron [cytosol] | several | - | HJDMNIBI_00920 | -
GlcNAc-anhMurNAc transport in via proton symport (periplasm) | N-Acetyl-D-glucosamine(anhydrous)N-Acetylmuramic acid [periplasm] + hydron [periplasm] => N-Acetyl-D-glucosamine(anhydrous)N-Acetylmuramic acid [cytosol] + hydron [cytosol] | several | - | HJDMNIBI_00920 | -
Coprogen unloaded secretion | Coprogen unloaded (no Fe(III)) [cytosol] + hydron [periplasm] => Coprogen unloaded (no Fe(III)) [periplasm] + hydron [cytosol] | several | - | - | -
Coprogen unloaded secretion (extracellular) | Coprogen unloaded (no Fe(III)) [periplasm] + hydron [periplasm] => Coprogen unloaded (no Fe(III)) [extracellular space] + hydron [cytosol] | several | - | - | -
Ferrichrome transport via ton system (extracellular) | Ferrichrome [extracellular space] + hydron [periplasm] => Ferrichrome [periplasm] + hydron [cytosol] | several | - | HJDMNIBI_01910 and HJDMNIBI_03741 and HJDMNIBI_03742 and HJDMNIBI_00644 | -
Ferrichrome transport via ABC system (periplasm) | ATP(4-) [cytosol] + Ferrichrome [periplasm] + H2O [cytosol] => ADP(3-) [cytosol] + Ferrichrome [cytosol] + hydron [cytosol] + phosphate [cytosol] | several | - | HJDMNIBI_00647 and HJDMNIBI_00646 and HJDMNIBI_00645 | -
Aerobactin transport via ton system (extracellular) | Aerobactin [extracellular space] + hydron [periplasm] => Aerobactin [periplasm] + hydron [cytosol] | several | - | - | -
Aerobactin transport via ABC system (periplasm) | Aerobactin [periplasm] + ATP(4-) [cytosol] + H2O [cytosol] => ADP(3-) [cytosol] + Aerobactin [cytosol] + hydron [cytosol] + phosphate [cytosol] | several | - | HJDMNIBI_00645 and HJDMNIBI_00647 and HJDMNIBI_00646 | -
Fe(III)hydroxamine transport via ton system (extracellular) | Fe(III)hydroxamate [extracellular space] + hydron [periplasm] => Fe(III)hydroxamate [periplasm] + hydron [cytosol] | several | - | HJDMNIBI_01910 and HJDMNIBI_03741 and HJDMNIBI_03742 and HJDMNIBI_00644 | -
Ferric-dicitrate transport via ABC system (periplasm) | ATP(4-) [cytosol] + Fe(III)hydroxamate [periplasm] + H2O [cytosol] => ADP(3-) [cytosol] + Fe(III)hydroxamate [cytosol] + hydron [cytosol] + phosphate [cytosol] | several | - | HJDMNIBI_00645 and HJDMNIBI_00646 and HJDMNIBI_00647 | -
Fe(III)hydroxamate unloaded secretion | Fe(III)hydoxamate, unloaded [cytosol] + hydron [periplasm] => Fe(III)hydoxamate, unloaded [periplasm] + hydron [cytosol] | several | - | - | -
Ferric 2,3-dihydroxybenzoylserine transport via ton system (extracellular) | Ferric 2,3-dihydroxybenzoylserine [extracellular space] + hydron [periplasm] => Ferric 2,3-dihydroxybenzoylserine [periplasm] + hydron [cytosol] | several | - | (HJDMNIBI_01910 and HJDMNIBI_03741 and HJDMNIBI_03742 and HJDMNIBI_01338) or (HJDMNIBI_01910 and HJDMNIBI_03741 and HJDMNIBI_03742 and HJDMNIBI_02865) | -
Ferroxamine transport via ton system (extracellular) | Generic ferrioxamine-Fe-III [extracellular space] + hydron [periplasm] => Generic ferrioxamine-Fe-III [periplasm] + hydron [cytosol] | several | - | HJDMNIBI_00644 and HJDMNIBI_01910 and HJDMNIBI_03741 and HJDMNIBI_03742 | -
Ferroxamine transport via ABC system (periplasm) | ATP(4-) [cytosol] + Generic ferrioxamine-Fe-III [periplasm] + H2O [cytosol] => ADP(3-) [cytosol] + Generic ferrioxamine-Fe-III [cytosol] + hydron [cytosol] + phosphate [cytosol] | several | - | HJDMNIBI_00646 and HJDMNIBI_00647 and HJDMNIBI_00645 | -
2,3-diaminopropionate transport in via proton symport | 2,3-diaminopropionate [periplasm] + hydron [periplasm] => 2,3-diaminopropionate [cytosol] + hydron [cytosol] | several | - | - | -
Fusidic acid transport via TolC system | Fusidic acid [periplasm] + hydron [periplasm] => Fusidic acid [extracellular space] + hydron [cytosol] | several | - | (HJDMNIBI_00949 and HJDMNIBI_03768 and HJDMNIBI_00948) or (HJDMNIBI_00949 and HJDMNIBI_03768 and HJDMNIBI_03163) | -
Fusidic acid transport via diffusion (extracellular to periplasm) | Fusidic acid [extracellular space] <=> Fusidic acid [periplasm] | several | - | HJDMNIBI_02925 or HJDMNIBI_01508 or HJDMNIBI_02007 or HJDMNIBI_00740 | -
1-O-methyl-Beta-D-glucuronate transport via proton symport (periplasm) | hydron [periplasm] + 1-O-methyl-Beta-D-glucuronate [periplasm] => hydron [cytosol] + 1-O-methyl-Beta-D-glucuronate [cytosol] | several | - | HJDMNIBI_02284 | -
Ferric-dicitrate transport via ton system (extracellular) | Fe(III)dicitrate [extracellular space] + hydron [periplasm] => Fe(III)dicitrate [periplasm] + hydron [cytosol] | several | - | GAP | -
Iron transport from ferric-dicitrate via ABC system (periplasm) | ATP(4-) [cytosol] + Fe(III)dicitrate [periplasm] + H2O [cytosol] => ADP(3-) [cytosol] + 2 citrate(3-) [cytosol] + iron(3+) [cytosol] + hydron [cytosol] + phosphate [cytosol] | several | - | GAP | -
Nitrate reductase (Menaquinol-8) (periplasm) | menaquinol-8 [cytosol] + nitrate [periplasm] => H2O [periplasm] + menaquinone-8 [cytosol] + nitrite [periplasm] | several | - | HJDMNIBI_02915 and HJDMNIBI_02912 and HJDMNIBI_02911 | -
L-ascorbate transport via PEP:Pyr PTS (periplasm) | L-ascorbic acid [periplasm] + phosphonatoenolpyruvate [cytosol] => L-ascorbate-6-phosphate [cytosol] + pyruvate [cytosol] | several | - | HJDMNIBI_00324 and HJDMNIBI_00322 and HJDMNIBI_03117 and HJDMNIBI_03118 and HJDMNIBI_00323 | -
Maltotriose transport via diffusion (extracellular to periplasm) irreversible | Maltotriose [extracellular space] => Maltotriose [periplasm] | several | - | HJDMNIBI_00155 | -
Maltotriose transport via ABC system (periplasm) | ATP(4-) [cytosol] + H2O [cytosol] + Maltotriose [periplasm] => ADP(3-) [cytosol] + hydron [cytosol] + Maltotriose [cytosol] + phosphate [cytosol] | several | - | HJDMNIBI_00153 and HJDMNIBI_00154 and HJDMNIBI_00152 and HJDMNIBI_00151 | -
MaltotetraoseMaltotriose transport via diffusion (extracellular to periplasm) irreversible | Maltotetraose [extracellular space] => Maltotetraose [periplasm] | several | - | HJDMNIBI_00155 | -
Maltotetraose transport via ABC system (periplasm) | ATP(4-) [cytosol] + H2O [cytosol] + Maltotetraose [periplasm] => ADP(3-) [cytosol] + hydron [cytosol] + Maltotetraose [cytosol] + phosphate [cytosol] | several | - | HJDMNIBI_00152 and HJDMNIBI_00151 and HJDMNIBI_00153 and HJDMNIBI_00154 | -
MaltopentaoseMaltotriose transport via diffusion (extracellular to periplasm) irreversible | Maltopentaose [extracellular space] => Maltopentaose [periplasm] | several | - | HJDMNIBI_00155 | -
Maltopentaose transport via ABC system (periplasm) | ATP(4-) [cytosol] + H2O [cytosol] + Maltopentaose [periplasm] => ADP(3-) [cytosol] + hydron [cytosol] + Maltopentaose [cytosol] + phosphate [cytosol] | several | - | HJDMNIBI_00154 and HJDMNIBI_00151 and HJDMNIBI_00152 and HJDMNIBI_00153 | -
Thiosulfate transport via diffusion (extracellular to periplasm) | Thiosulfate [extracellular space] <=> Thiosulfate [periplasm] | several | - | HJDMNIBI_00740 or HJDMNIBI_01508 or HJDMNIBI_02007 or HJDMNIBI_02925 | -
Thiosulfate transport via ABC system (periplasm) | ATP(4-) [cytosol] + H2O [cytosol] + Thiosulfate [periplasm] => ADP(3-) [cytosol] + hydron [cytosol] + phosphate [cytosol] + Thiosulfate [cytosol] | several | - | (HJDMNIBI_03125 and HJDMNIBI_03124 and HJDMNIBI_03126 and HJDMNIBI_00036) or (HJDMNIBI_03124 and HJDMNIBI_03127 and HJDMNIBI_03126 and HJDMNIBI_03125) | -
Lipid (cold) A transport via ABC system (periplasm) | ATP(4-) [cytosol] + H2O [cytosol] + Cold adapted KDO(2)-lipid (A) [cytosol] => ADP(3-) [cytosol] + hydron [cytosol] + Cold adapted KDO(2)-lipid (A) [periplasm] + phosphate [cytosol] | several | - | HJDMNIBI_01493 | -
Cold lipid A transport via ABC system (periplasm to extracellular) | ATP(4-) [cytosol] + H2O [cytosol] + Cold adapted KDO(2)-lipid (A) [periplasm] => ADP(3-) [cytosol] + hydron [cytosol] + Cold adapted KDO(2)-lipid (A) [extracellular space] + phosphate [cytosol] | several | - | HJDMNIBI_00390 and HJDMNIBI_00389 and HJDMNIBI_03927 and HJDMNIBI_03929 and HJDMNIBI_03928 and HJDMNIBI_00556 and HJDMNIBI_01110 | -
D-methionine transport via diffusion (extracellular to periplasm) | D-Methionine [extracellular space] <=> D-Methionine [periplasm] | several | - | HJDMNIBI_00740 or HJDMNIBI_01508 or HJDMNIBI_02007 or HJDMNIBI_02925 | -
D-methionine transport via ABC system (periplasm) | ATP(4-) [cytosol] + H2O [cytosol] + D-Methionine [periplasm] => ADP(3-) [cytosol] + hydron [cytosol] + D-Methionine [cytosol] + phosphate [cytosol] | several | - | HJDMNIBI_00693 and HJDMNIBI_00694 and HJDMNIBI_00692 | -
1,4-alpha-D-glucan transport via diffusion (extracellular to periplasm) irreversible | 1,4-alpha-D-glucan [extracellular space] => 1,4-alpha-D-glucan [periplasm] | several | - | HJDMNIBI_00155 | -
1,4-alpha-D-glucan transport via ABC system (periplasm) | 1,4-alpha-D-glucan [periplasm] + ATP(4-) [cytosol] + H2O [cytosol] => 1,4-alpha-D-glucan [cytosol] + ADP(3-) [cytosol] + hydron [cytosol] + phosphate [cytosol] | several | - | HJDMNIBI_00151 and HJDMNIBI_00153 and HJDMNIBI_00154 and HJDMNIBI_00152 | -
LalaDgluMdapDala (pentapeptide) transport via diffusion (extracellular to periplasm) | L-alanine-D-glutamate-meso-2,6-diaminoheptanedioate-D-alanine [extracellular space] <=> L-alanine-D-glutamate-meso-2,6-diaminoheptanedioate-D-alanine [periplasm] | several | - | HJDMNIBI_00740 or HJDMNIBI_01508 or HJDMNIBI_02007 or HJDMNIBI_02925 | -
Tetrapeptide (LalaDgluMdapDala) transport via ABC system (periplasm) | L-alanine-D-glutamate-meso-2,6-diaminoheptanedioate-D-alanine [periplasm] + ATP(4-) [cytosol] + H2O [cytosol] => L-alanine-D-glutamate-meso-2,6-diaminoheptanedioate-D-alanine [cytosol] + ADP(3-) [cytosol] + hydron [cytosol] + phosphate [cytosol] | several | - | (HJDMNIBI_01897 and HJDMNIBI_01901 and HJDMNIBI_01898 and HJDMNIBI_01899 and HJDMNIBI_01900) or (HJDMNIBI_02888 and HJDMNIBI_02891 and HJDMNIBI_02889 and HJDMNIBI_02890) | -
LalaDgluMdap (tripeptide) transport via diffusion (extracellular to periplasm) | L-alanine-D-glutamate-meso-2,6-diaminoheptanedioate [extracellular space] <=> L-alanine-D-glutamate-meso-2,6-diaminoheptanedioate [periplasm] | several | - | HJDMNIBI_00740 or HJDMNIBI_01508 or HJDMNIBI_02007 or HJDMNIBI_02925 | -
Tripeptide (LalaDgluMdap) transport via ABC system (periplasm) | L-alanine-D-glutamate-meso-2,6-diaminoheptanedioate [periplasm] + ATP(4-) [cytosol] + H2O [cytosol] => L-alanine-D-glutamate-meso-2,6-diaminoheptanedioate [cytosol] + ADP(3-) [cytosol] + hydron [cytosol] + phosphate [cytosol] | several | - | (HJDMNIBI_01899 and HJDMNIBI_01901 and HJDMNIBI_01898 and HJDMNIBI_01990 and HJDMNIBI_01900) or (HJDMNIBI_02888 and HJDMNIBI_02891 and HJDMNIBI_02889 and HJDMNIBI_02890) or (HJDMNIBI_01899 and HJDMNIBI_01901 and HJDMNIBI_01900 and HJDMNIBI_01898 and HJDMNIBI_01897) | -
GlcNAc-anhMurNAc transport via diffusion (extracellular to periplasm) | N-Acetyl-D-glucosamine(anhydrous)N-Acetylmuramic acid [extracellular space] <=> N-Acetyl-D-glucosamine(anhydrous)N-Acetylmuramic acid [periplasm] | several | - | HJDMNIBI_00740 or HJDMNIBI_01508 or HJDMNIBI_02007 or HJDMNIBI_02925 | -
Transport (cytoplasm to periplasm) | Undecaprenyl phosphate-4-amino-4-deoxy-L-arabinose [cytosol] => Undecaprenyl phosphate-4-amino-4-deoxy-L-arabinose [periplasm] | several | - | HJDMNIBI_02969 and HJDMNIBI_02968 | -
2-Acyl-sn-glycero-3-phosphoethanolamine (n-C12:0) transporter via facilitated diffusion (periplasm) | 2-Acyl-sn-glycero-3-phosphoethanolamine (n-C12:0) [periplasm] => 2-Acyl-sn-glycero-3-phosphoethanolamine (n-C12:0) [cytosol] | several | - | HJDMNIBI_03508 | -
2-Acyl-sn-glycero-3-phosphatidate (n-C12:0) transporter via facilitated diffusion (periplasm) | 2-dodecanoyl-sn-glycerol 3-phosphate [periplasm] => 2-dodecanoyl-sn-glycerol 3-phosphate [cytosol] | several | - | HJDMNIBI_03508 | -
2-Acyl-sn-glycero-3-phosphoglycerol (n-C18:0) transporter via facilitated diffusion (periplasm) | 2-Acyl-sn-glycero-3-phosphoglycerol (n-C18:0) [periplasm] => 2-Acyl-sn-glycero-3-phosphoglycerol (n-C18:0) [cytosol] | several | - | HJDMNIBI_03508 | -
2-Acyl-sn-glycero-3-phosphoglycerol (n-C14:1) transporter via facilitated diffusion (periplasm) | 2-Acyl-sn-glycero-3-phosphoglycerol (n-C14:1) [periplasm] => 2-Acyl-sn-glycero-3-phosphoglycerol (n-C14:1) [cytosol] | several | - | HJDMNIBI_03508 | -
2-Acyl-sn-glycero-3-phosphoglycerol (n-C16:1) transporter via facilitated diffusion (periplasm) | 2-Acyl-sn-glycero-3-phosphoglycerol (n-C16:1) [periplasm] => 2-Acyl-sn-glycero-3-phosphoglycerol (n-C16:1) [cytosol] | several | - | HJDMNIBI_03508 | -
2-Acyl-sn-glycero-3-phosphoglycerol (n-C18:1) transporter via facilitated diffusion (periplasm) | 2-Acyl-sn-glycero-3-phosphoglycerol (n-C18:1) [periplasm] => 2-Acyl-sn-glycero-3-phosphoglycerol (n-C18:1) [cytosol] | several | - | HJDMNIBI_03508 | -
Phosphatidylglycerol transport via ABC system (n-C16:1, periplasm) | ATP(4-) [cytosol] + H2O [cytosol] + Phosphatidylglycerol (dihexadec-9-enoyl, n-C16:1) [cytosol] => ADP(3-) [cytosol] + hydron [cytosol] + Phosphatidylglycerol (dihexadec-9-enoyl, n-C16:1) [periplasm] + phosphate [cytosol] | several | - | HJDMNIBI_01493 | -
Phosphatidylglycerophosphate transport via ABC system (n-C12:0, periplasm) | ATP(4-) [cytosol] + H2O [cytosol] + Phosphatidylglycerophosphate (didodecanoyl, n-C12:0) [cytosol] => ADP(3-) [cytosol] + hydron [cytosol] + Phosphatidylglycerophosphate (didodecanoyl, n-C12:0) [periplasm] + phosphate [cytosol] | several | - | HJDMNIBI_01493 | -
Phosphatidylglycerophosphate transport via ABC system (n-C16:1, periplasm) | ATP(4-) [cytosol] + H2O [cytosol] + Phosphatidylglycerophosphate (dihexadec-9-enoyl, n-C16:1) [cytosol] => ADP(3-) [cytosol] + hydron [cytosol] + Phosphatidylglycerophosphate (dihexadec-9-enoyl, n-C16:1) [periplasm] + phosphate [cytosol] | several | - | HJDMNIBI_01493 | -
Phosphatidylglycerophosphate transport via ABC system (n-C18:1, periplasm) | ATP(4-) [cytosol] + H2O [cytosol] + Phosphatidylglycerophosphate (dioctadec-11-enoyl, n-C18:1) [cytosol] => ADP(3-) [cytosol] + hydron [cytosol] + Phosphatidylglycerophosphate (dioctadec-11-enoyl, n-C18:1) [periplasm] + phosphate [cytosol] | several | - | HJDMNIBI_01493 | -
Phosphatidate transport via ABC system (n-C12:0, periplasm) | ATP(4-) [cytosol] + H2O [cytosol] + 1,2-didodecanoyl-sn-glycerol 3-phosphate [cytosol] => ADP(3-) [cytosol] + hydron [cytosol] + 1,2-didodecanoyl-sn-glycerol 3-phosphate [periplasm] + phosphate [cytosol] | several | - | HJDMNIBI_01493 | -
Phosphatidate transport via ABC system (n-C18:1, periplasm) | ATP(4-) [cytosol] + H2O [cytosol] + 1,2-dioctadec-11-enoyl-sn-glycerol 3-phosphate [cytosol] => ADP(3-) [cytosol] + hydron [cytosol] + 1,2-dioctadec-11-enoyl-sn-glycerol 3-phosphate [periplasm] + phosphate [cytosol] | several | - | HJDMNIBI_01493 | -
2-Acyl-sn-glycero-3-phosphoglycerol (n-C14:0) transporter via facilitated diffusion (periplasm) | 2-Acyl-sn-glycero-3-phosphoglycerol (n-C14:0) [periplasm] => 2-Acyl-sn-glycero-3-phosphoglycerol (n-C14:0) [cytosol] | several | - | HJDMNIBI_03508 | -
2-Acyl-sn-glycero-3-phosphoglycerol (n-C16:0) transporter via facilitated diffusion (periplasm) | 2-Acyl-sn-glycero-3-phosphoglycerol (n-C16:0) [periplasm] => 2-Acyl-sn-glycero-3-phosphoglycerol (n-C16:0) [cytosol] | several | - | HJDMNIBI_03508 | -
Phosphatidylglycerol transport via ABC system (n-C16:0, periplasm) | ATP(4-) [cytosol] + H2O [cytosol] + Phosphatidylglycerol (dihexadecanoyl, n-C16:0) [cytosol] => ADP(3-) [cytosol] + hydron [cytosol] + Phosphatidylglycerol (dihexadecanoyl, n-C16:0) [periplasm] + phosphate [cytosol] | several | - | HJDMNIBI_01493 | -
Phosphatidylglycerophosphate transport via ABC system (n-C14:0, periplasm) | ATP(4-) [cytosol] + H2O [cytosol] + Phosphatidylglycerophosphate (ditetradecanoyl, n-C14:0) [cytosol] => ADP(3-) [cytosol] + hydron [cytosol] + Phosphatidylglycerophosphate (ditetradecanoyl, n-C14:0) [periplasm] + phosphate [cytosol] | several | - | HJDMNIBI_01493 | -
Maltohexaose transport via diffusion (extracellular to periplasm) irreversible | Maltohexaose [extracellular space] => Maltohexaose [periplasm] | several | - | HJDMNIBI_00155 | -
Maltohexaose transport via ABC system (periplasm) | ATP(4-) [cytosol] + H2O [cytosol] + Maltohexaose [periplasm] => ADP(3-) [cytosol] + hydron [cytosol] + Maltohexaose [cytosol] + phosphate [cytosol] | several | - | HJDMNIBI_00153 and HJDMNIBI_00151 and HJDMNIBI_00152 and HJDMNIBI_00154 | -
2,3-diaminopropionate transport via diffusion | 2,3-diaminopropionate [extracellular space] <=> 2,3-diaminopropionate [periplasm] | several | - | HJDMNIBI_00740 or HJDMNIBI_01508 or HJDMNIBI_02007 or HJDMNIBI_02925 | -
Murein polymerizing transglycosylase | 2 undecaprenyldiphospho-N-acetyl-(N-acetylglucosaminyl)muramoyl-L-alanyl-D-gamma-glutamyl-meso-2,6-diaminopimeloyl-D-alanyl-D-alanine(4-) [cytosol] => 2 hydron [cytosol] + Two linked disacharide pentapeptide murein units (uncrosslinked, middle of chain) [periplasm] + 2 ditrans,polycis-undecaprenyl diphosphate(3-) [cytosol] | several | - | (HJDMNIBI_01653 and HJDMNIBI_00589 and HJDMNIBI_03936) or (HJDMNIBI_04116 and HJDMNIBI_01653 and HJDMNIBI_00589) or (HJDMNIBI_03217 and HJDMNIBI_01653 and HJDMNIBI_00589) or (HJDMNIBI_00643 and HJDMNIBI_01653 and HJDMNIBI_00589) | -
Murein polymerizing transglycosylase 2 (three linked units) | Two linked disacharide pentapeptide murein units (uncrosslinked, middle of chain) [periplasm] + undecaprenyldiphospho-N-acetyl-(N-acetylglucosaminyl)muramoyl-L-alanyl-D-gamma-glutamyl-meso-2,6-diaminopimeloyl-D-alanyl-D-alanine(4-) [cytosol] => hydron [cytosol] + Three linked disacharide pentapeptide murein units (uncrosslinked, middle of chain) [periplasm] + ditrans,polycis-undecaprenyl diphosphate(3-) [cytosol] | several | - | (HJDMNIBI_00643 and HJDMNIBI_01653 and HJDMNIBI_00589) or (HJDMNIBI_01653 and HJDMNIBI_00589 and HJDMNIBI_03936) or (HJDMNIBI_04116 and HJDMNIBI_01653 and HJDMNIBI_00589) or (HJDMNIBI_03217 and HJDMNIBI_01653 and HJDMNIBI_00589) | -
glucose transport via diffusion (extracellular to periplasm) | D-glucopyranose [extracellular space] <=> D-glucopyranose [periplasm] | several | - | HJDMNIBI_00740 or HJDMNIBI_01508 or HJDMNIBI_02007 or HJDMNIBI_02925 | -
Core oligosaccharide lipid A transport via ABC system (periplasm) | ATP(4-) [cytosol] + Core oligosaccharide lipid A [cytosol] + H2O [cytosol] => ADP(3-) [cytosol] + Core oligosaccharide lipid A [periplasm] + hydron [cytosol] + phosphate [cytosol] | several | - | HJDMNIBI_01493 | -
Core oligosaccharide lipid A transport via ABC system (periplasm to extracellular) | ATP(4-) [cytosol] + Core oligosaccharide lipid A [periplasm] + H2O [cytosol] => ADP(3-) [cytosol] + Core oligosaccharide lipid A [extracellular space] + hydron [cytosol] + phosphate [cytosol] | several | - | HJDMNIBI_01110 and HJDMNIBI_03928 and HJDMNIBI_00390 and HJDMNIBI_03929 and HJDMNIBI_03927 and HJDMNIBI_00556 and HJDMNIBI_00389 | -
Phosphatidylethanolamine transport via ABC system (n-C14:1, periplasm) | ATP(4-) [cytosol] + H2O [cytosol] + Phosphatidylethanolamine (ditetradec-7-enoyl, n-C14:1) [cytosol] => ADP(3-) [cytosol] + hydron [cytosol] + Phosphatidylethanolamine (ditetradec-7-enoyl, n-C14:1) [periplasm] + phosphate [cytosol] | several | - | HJDMNIBI_01493 | -
Phosphatidylethanolamine transport via ABC system (n-C16:1, periplasm) | ATP(4-) [cytosol] + H2O [cytosol] + Phosphatidylethanolamine (dihexadec-9enoyl, n-C16:1) [cytosol] => ADP(3-) [cytosol] + hydron [cytosol] + Phosphatidylethanolamine (dihexadec-9enoyl, n-C16:1) [periplasm] + phosphate [cytosol] | several | - | HJDMNIBI_01493 | -
Phosphatidylglycerol transport via ABC system (n-C14:0, periplasm) | ATP(4-) [cytosol] + H2O [cytosol] + Phosphatidylglycerol (ditetradecanoyl, n-C14:0) [cytosol] => ADP(3-) [cytosol] + hydron [cytosol] + Phosphatidylglycerol (ditetradecanoyl, n-C14:0) [periplasm] + phosphate [cytosol] | several | - | HJDMNIBI_01493 | -
Phosphatidylglycerol transport via ABC system (n-C14:1, periplasm) | ATP(4-) [cytosol] + H2O [cytosol] + Phosphatidylglycerol (ditetradec-7-enoyl, n-C14:1) [cytosol] => ADP(3-) [cytosol] + hydron [cytosol] + Phosphatidylglycerol (ditetradec-7-enoyl, n-C14:1) [periplasm] + phosphate [cytosol] | several | - | HJDMNIBI_01493 | -
Phosphatidylglycerol transport via ABC system (n-C18:0, periplasm) | ATP(4-) [cytosol] + H2O [cytosol] + Phosphatidylglycerol (dioctadecanoyl, n-C18:0) [cytosol] => ADP(3-) [cytosol] + hydron [cytosol] + Phosphatidylglycerol (dioctadecanoyl, n-C18:0) [periplasm] + phosphate [cytosol] | several | - | HJDMNIBI_01493 | -
Phosphatidylglycerol transport via ABC system (n-C18:1, periplasm) | ATP(4-) [cytosol] + H2O [cytosol] + Phosphatidylglycerol (dioctadec-11-enoyl, n-C18:1) [cytosol] => ADP(3-) [cytosol] + hydron [cytosol] + Phosphatidylglycerol (dioctadec-11-enoyl, n-C18:1) [periplasm] + phosphate [cytosol] | several | - | HJDMNIBI_01493 | -
Phosphatidylglycerophosphate transport via ABC system (n-C14:1, periplasm) | ATP(4-) [cytosol] + H2O [cytosol] + Phosphatidylglycerophosphate (ditetradec-7-enoyl, n-C14:1) [cytosol] => ADP(3-) [cytosol] + hydron [cytosol] + Phosphatidylglycerophosphate (ditetradec-7-enoyl, n-C14:1) [periplasm] + phosphate [cytosol] | several | - | HJDMNIBI_01493 | -
Phosphatidylglycerophosphate transport via ABC system (n-C16:0, periplasm) | ATP(4-) [cytosol] + H2O [cytosol] + Phosphatidylglycerophosphate (dihexadecanoyl, n-C16:0) [cytosol] => ADP(3-) [cytosol] + hydron [cytosol] + Phosphatidylglycerophosphate (dihexadecanoyl, n-C16:0) [periplasm] + phosphate [cytosol] | several | - | HJDMNIBI_01493 | -
Phosphatidylglycerophosphate transport via ABC system (n-C18:0, periplasm) | ATP(4-) [cytosol] + H2O [cytosol] + Phosphatidylglycerophosphate (dioctadecanoyl, n-C18:0) [cytosol] => ADP(3-) [cytosol] + hydron [cytosol] + Phosphatidylglycerophosphate (dioctadecanoyl, n-C18:0) [periplasm] + phosphate [cytosol] | several | - | HJDMNIBI_01493 | -
Phosphatidylglycerol transport via ABC system (n-C12:0, periplasm) | ATP(4-) [cytosol] + H2O [cytosol] + Phosphatidylglycerol (didodecanoyl, n-C12:0) [cytosol] => ADP(3-) [cytosol] + hydron [cytosol] + Phosphatidylglycerol (didodecanoyl, n-C12:0) [periplasm] + phosphate [cytosol] | several | - | HJDMNIBI_01493 | -
Phosphatidylethanolamine transport via ABC system (n-C14:0, periplasm) | ATP(4-) [cytosol] + H2O [cytosol] + Phosphatidylethanolamine (ditetradecanoyl, n-C14:0) [cytosol] => ADP(3-) [cytosol] + hydron [cytosol] + Phosphatidylethanolamine (ditetradecanoyl, n-C14:0) [periplasm] + phosphate [cytosol] | several | - | HJDMNIBI_01493 | -
2-Acyl-sn-glycero-3-phosphoethanolamine (n-C14:1) transporter via facilitated diffusion (periplasm) | 2-Acyl-sn-glycero-3-phosphoethanolamine (n-C14:1) [periplasm] => 2-Acyl-sn-glycero-3-phosphoethanolamine (n-C14:1) [cytosol] | several | - | HJDMNIBI_03508 | -
2-Acyl-sn-glycero-3-phosphoethanolamine (n-C16:1) transporter via facilitated diffusion (periplasm) | 2-Acyl-sn-glycero-3-phosphoethanolamine (n-C16:1) [periplasm] => 2-Acyl-sn-glycero-3-phosphoethanolamine (n-C16:1) [cytosol] | several | - | HJDMNIBI_03508 | -
2-Acyl-sn-glycero-3-phosphatidate (n-C16:1) transporter via facilitated diffusion (periplasm) | 2-hexadec-9-enoyl-sn-glycerol 3-phosphate [periplasm] => 2-hexadec-9-enoyl-sn-glycerol 3-phosphate [cytosol] | several | - | HJDMNIBI_03508 | -
2-Acyl-sn-glycero-3-phosphatidate (n-C18:1) transporter via facilitated diffusion (periplasm) | 2-octadec-11-enoyl-sn-glycerol 3-phosphate [periplasm] => 2-octadec-11-enoyl-sn-glycerol 3-phosphate [cytosol] | several | - | HJDMNIBI_03508 | -
2-Acyl-sn-glycero-3-phosphoglycerol (n-C12:0) transporter via facilitated diffusion (periplasm) | 2-Acyl-sn-glycero-3-phosphoglycerol (n-C12:0) [periplasm] => 2-Acyl-sn-glycero-3-phosphoglycerol (n-C12:0) [cytosol] | several | - | HJDMNIBI_03508 | -
Phosphatidate transport via ABC system (n-C14:1, periplasm) | ATP(4-) [cytosol] + H2O [cytosol] + 1,2-ditetradec-7-enoyl-sn-glycerol 3-phosphate [cytosol] => ADP(3-) [cytosol] + hydron [cytosol] + 1,2-ditetradec-7-enoyl-sn-glycerol 3-phosphate [periplasm] + phosphate [cytosol] | several | - | HJDMNIBI_01493 | -
Phosphatidate transport via ABC system (n-C16:1, periplasm) | ATP(4-) [cytosol] + H2O [cytosol] + 1,2-dihexadec-9-enoyl-sn-glycerol 3-phosphate [cytosol] => ADP(3-) [cytosol] + hydron [cytosol] + 1,2-dihexadec-9-enoyl-sn-glycerol 3-phosphate [periplasm] + phosphate [cytosol] | several | - | HJDMNIBI_01493 | -
Phosphatidate transport via ABC system (n-C18:0, periplasm) | ATP(4-) [cytosol] + H2O [cytosol] + 1,2-dioctadecanoyl-sn-glycerol 3-phosphate [cytosol] => ADP(3-) [cytosol] + hydron [cytosol] + 1,2-dioctadecanoyl-sn-glycerol 3-phosphate [periplasm] + phosphate [cytosol] | several | - | HJDMNIBI_01493 | -
Phosphatidylethanolamine transport via ABC system (n-C12:0, periplasm) | ATP(4-) [cytosol] + H2O [cytosol] + Phosphatidylethanolamine (didodecanoyl, n-C12:0) [cytosol] => ADP(3-) [cytosol] + hydron [cytosol] + Phosphatidylethanolamine (didodecanoyl, n-C12:0) [periplasm] + phosphate [cytosol] | several | - | HJDMNIBI_01493 | -
DsbA protein reoxidation reaction (aerobic) | Periplasmic protein disulfide isomerase I (reduced) [periplasm] + ubiquinone-8 [cytosol] => Periplasmic protein disulfide isomerase I (oxidized) [periplasm] + ubiquinol-8 [cytosol] | several | - | HJDMNIBI_01834 and HJDMNIBI_04591 | -
Thiol:disulfide reductase (DsbC) | Protein disulfide isomerase II (oxidized) [periplasm] + Fused thiol:disulfide interchange protein (reduced) [cytosol] => Protein disulfide isomerase II (reduced) [periplasm] + Fused thiol:disulfide interchange protein (oxidized) [cytosol] | several | - | HJDMNIBI_03579 and HJDMNIBI_00263 | -
2-Acyl-sn-glycero-3-phosphoethanolamine (n-C18:1) transporter via facilitated diffusion (periplasm) | 2-Acyl-sn-glycero-3-phosphoethanolamine (n-C18:1) [periplasm] => 2-Acyl-sn-glycero-3-phosphoethanolamine (n-C18:1) [cytosol] | several | - | HJDMNIBI_03508 | -
2-Acyl-sn-glycero-3-phosphatidate (n-C14:0) transporter via facilitated diffusion (periplasm) | 2-tetradecanoyl-sn-glycerol 3-phosphate [periplasm] => 2-tetradecanoyl-sn-glycerol 3-phosphate [cytosol] | several | - | HJDMNIBI_03508 | -
2-Acyl-sn-glycero-3-phosphatidate (n-C16:0) transporter via facilitated diffusion (periplasm) | 2-hexadecanoyl-sn-glycerol 3-phosphate [periplasm] => 2-hexadecanoyl-sn-glycerol 3-phosphate [cytosol] | several | - | HJDMNIBI_03508 | -
2-Acyl-sn-glycero-3-phosphatidate (n-C18:0) transporter via facilitated diffusion (periplasm) | 2-octadecanoyl-sn-glycerol 3-phosphate [periplasm] => 2-octadecanoyl-sn-glycerol 3-phosphate [cytosol] | several | - | HJDMNIBI_03508 | -
2-Acyl-sn-glycero-3-phosphatidate (n-C14:1) transporter via facilitated diffusion (periplasm) | 2-tetradec-7-enoyl-sn-glycerol 3-phosphate [periplasm] => 2-tetradec-7-enoyl-sn-glycerol 3-phosphate [cytosol] | several | - | HJDMNIBI_03508 | -
Phosphatidylethanolamine transport via ABC system (n-C18:1, periplasm) | ATP(4-) [cytosol] + H2O [cytosol] + Phosphatidylethanolamine (dioctadec-11-enoyl, n-C18:1) [cytosol] => ADP(3-) [cytosol] + hydron [cytosol] + Phosphatidylethanolamine (dioctadec-11-enoyl, n-C18:1) [periplasm] + phosphate [cytosol] | several | - | HJDMNIBI_01493 | -
Thiol:disulfide reductase (DsbG) | Fused thiol:disulfide interchange protein (reduced) [cytosol] + Periplasmic disulfide isomerase/thiol-disulphide oxidase (oxidized) [periplasm] => Fused thiol:disulfide interchange protein (oxidized) [cytosol] + Periplasmic disulfide isomerase/thiol-disulphide oxidase (reduced) [periplasm] | several | - | HJDMNIBI_01074 and HJDMNIBI_00263 | -
Arabinose modified core oligosaccharide lipid A transport via ABC system (periplasm to extracellular) | 4-Amino-4-deoxy-L-arabinose modified core oligosaccharide lipid A [periplasm] + ATP(4-) [cytosol] + H2O [cytosol] => 4-Amino-4-deoxy-L-arabinose modified core oligosaccharide lipid A [extracellular space] + ADP(3-) [cytosol] + hydron [cytosol] + phosphate [cytosol] | several | - | HJDMNIBI_00390 and HJDMNIBI_00389 and HJDMNIBI_03927 and HJDMNIBI_03929 and HJDMNIBI_03928 and HJDMNIBI_00556 and HJDMNIBI_01110 | -
Enterobacterial common antigen (x4) core oligosaccharide lipid A transport via ABC system (periplasm to extracellular) | ATP(4-) [cytosol] + (enterobacterial common antigen)x4 core oligosaccharide lipid A [periplasm] + H2O [cytosol] => ADP(3-) [cytosol] + (enterobacterial common antigen)x4 core oligosaccharide lipid A [extracellular space] + hydron [cytosol] + phosphate [cytosol] | several | - | HJDMNIBI_00390 and HJDMNIBI_00389 and HJDMNIBI_03927 and HJDMNIBI_03929 and HJDMNIBI_03928 and HJDMNIBI_00556 and HJDMNIBI_01110 | -
Core oligosaccharide lipid A diphosphate transport via ABC system (periplasm to extracellular) | ATP(4-) [cytosol] + Core oligosaccharide lipid A diphosphate [periplasm] + H2O [cytosol] => ADP(3-) [cytosol] + Core oligosaccharide lipid A diphosphate [extracellular space] + hydron [cytosol] + phosphate [cytosol] | several | - | HJDMNIBI_00390 and HJDMNIBI_00389 and HJDMNIBI_03927 and HJDMNIBI_03929 and HJDMNIBI_03928 and HJDMNIBI_00556 and HJDMNIBI_01110 | -
23dhbsz3 Fe III transport via ABC system periplasm | ATP(4-) [cytosol] + 2-3-dihydroxybenzoylserine trimer-Fe-III [periplasm] + H2O [cytosol] => ADP(3-) [cytosol] + 2-3-dihydroxybenzoylserine trimer-Fe-III [cytosol] + hydron [cytosol] + phosphate [cytosol] | several | - | HJDMNIBI_01057 and HJDMNIBI_01058 and HJDMNIBI_01059 and HJDMNIBI_01061 | -
FAD transporter, periplasm | FAD [cytosol] => FAD [periplasm] | several | - | HJDMNIBI_02679 | -
Transport of poly-?-1,6-N-acetyl-D-glucosamine (poly-?-1,6-N-acetyl-D-glucosamine synthase) | Poly-?-1,6-N-acetyl-D-glucosamine [cytosol] => Poly-?-1,6-N-acetyl-D-glucosamine [periplasm] | several | - | HJDMNIBI_01604 and HJDMNIBI_01605 | -
FAD transport, outer membrane | FAD [periplasm] <=> FAD [extracellular space] | several | - | HJDMNIBI_00740 or HJDMNIBI_02925 or HJDMNIBI_02007 or HJDMNIBI_01508 | -
1-O-methyl-Beta-D-glucuronate via diffusion (extracellular) | 1-O-methyl-Beta-D-glucuronate [extracellular space] <=> 1-O-methyl-Beta-D-glucuronate [periplasm] | several | - | HJDMNIBI_02007 or HJDMNIBI_00740 or HJDMNIBI_02925 or HJDMNIBI_01508 | -
FMN transporter, periplasm | FMN [cytosol] => FMN [periplasm] | several | - | HJDMNIBI_02679 | -
FMN transport, outer membrane | FMN [periplasm] <=> FMN [extracellular space] | several | - | HJDMNIBI_01508 or HJDMNIBI_00740 or HJDMNIBI_02925 or HJDMNIBI_02007 | -
manganese transport in via permease (no H+) | manganese(2+) [cytosol] => manganese(2+) [periplasm] | several | - | HJDMNIBI_02499 | -
O16 antigen (x4) core oligosaccharide lipid A transport via ABC system (periplasm to extracellular) | ATP(4-) [cytosol] + H2O [cytosol] + (O16 antigen)x4 core oligosaccharide lipid A [periplasm] => ADP(3-) [cytosol] + hydron [cytosol] + (O16 antigen)x4 core oligosaccharide lipid A [extracellular space] + phosphate [cytosol] | several | - | HJDMNIBI_00390 and HJDMNIBI_00389 and HJDMNIBI_03927 and HJDMNIBI_03929 and HJDMNIBI_03928 and HJDMNIBI_00556 and HJDMNIBI_01110 | -
Phosphoethanolamine lipid A transport via ABC system (periplasm to extracellular) | ATP(4-) [cytosol] + Phosphoethanolamine KDO(2)-lipid (A) [periplasm] + H2O [cytosol] => ADP(3-) [cytosol] + Phosphoethanolamine KDO(2)-lipid (A) [extracellular space] + hydron [cytosol] + phosphate [cytosol] | several | - | HJDMNIBI_00390 and HJDMNIBI_00389 and HJDMNIBI_03927 and HJDMNIBI_03929 and HJDMNIBI_03928 and HJDMNIBI_00556 and HJDMNIBI_01110 | -
O16 antigen (flippase, cytoplasm to periplasm) | O16 antigen undecaprenyl diphosphate [cytosol] => O16 antigen undecaprenyl diphosphate [periplasm] | several | - | GAP | -
Phosphoethanolamine lipid IVa transport via vector periplasm to extracellular | 1' Phosphoethanolamin lipidIVa [periplasm] => Periplasmic lipid A binding protein [periplasm] + 1' Phosphoethanolamin lipidIVa [extracellular space] | several | - | HJDMNIBI_02046 | -

Subsystem: Transport